Pathway: Biosynthesis of various plant secondary metabolites - Jeongeupia sp. USM3
KEGG pathway jeu00999
Organism: Jeongeupia sp. USM3 (Prokaryotes > Bacteria > Betaproteobacteria > Jeongeupia)
The steps and any description are KEGG's general ones. This genome's genes are matched to them by orthology.
Only part of this genome's gene assignments is listed here.
Class: Metabolism > Biosynthesis of other secondary metabolites

## Reactions
L-Methionine => S-Adenosyl-L-methionine. Orthophosphate + Diphosphate + S-Adenosyl-L-methionine <=> ATP + L-Methionine + H2O (R00177, EC 2.5.1.6). Catalysed by S-adenosylmethionine synthetase: BJP62_09755.
3-Dehydroshikimate => 3,5-Dehydroshikimate. 3-Dehydroshikimate + NADP+ <=> 3,5-Dehydroshikimate + NADPH + H+ (R12885, EC 1.1.1.25). Catalysed by shikimate dehydrogenase: BJP62_13480.
